De Novo Triacylglycerol Biosynthesis TG(18:3(9Z,12Z,15Z)/18:3(9Z,12Z,15Z)/22:6(4Z,7Z,10Z,13Z,16Z,19Z)) (SMP0075837, PW076853)

Organism: Bos taurus
Category: Metabolite Pathway / Metabolic
Propagated by homology from SMP0016125

Summary:
A triglyceride (TG, triacylglycerol, TAG, or triacylglyceride) is an ester derived from glycerol and three fatty acids. Triglycerides are the main constituents of body fat in humans and other animals, as well as vegetable fat. They are also present in the blood to enable the bidirectional transference of adipose fat and blood glucose from the liver, and are a major component of human skin oils (Wikipedia). De novo biosynthesis of triglycerides is also known as the phosphatidic acid pathway, and it is mainly associated with the liver and adipose tissue. All membrane-localized enzymes are coloured dark green in the image. First, dihydroxyacetone phosphate (or glycerone phosphate) from glycolysis is used by the cytosolic enzyme glycerol-3-phosphate dehydrogenase [NAD(+)] to synthesize sn-glycerol 3-phosphate. Second, the mitochondrial outer membrane enzyme glycerol-3-phosphate acyltransferase esterifies an acyl-group to the sn-1 position of sn-glycerol 3-phosphate to form 1-acyl-sn-glycerol 3-phosphate (lysophosphatidic acid or LPA). The next three steps are localized to the endoplasmic reticulum membrane. The enzyme 1-acyl-sn-glycerol-3-phosphate acyltransferase converts LPA into phosphatidic acid (1,2-diacyl-sn-glycerol 3-phosphate) by esterifying an acyl-group to the sn-2 position of the glycerol backbone. Next, magnesium-dependent phosphatidate phosphatase catalyzes the conversion of phosphatidic acid into diacylglycerol. Last, the enzyme diacylglycerol O-acyltransferase synthesizes triacylglycerol from diacylglycerol and a fatty acyl-CoA.

Proteins:
Glycerol-3-phosphate dehydrogenase [NAD(+)], cytoplasmic (GPD1, Q5EA88); Dihydroxyacetone phosphate acyltransferase (GNPAT, A4IF87); Lipin 1 (LPIN1, E1BPE8); Diacylglycerol O-acyltransferase 1 (DGAT1, Q8MK44); 1-acyl-sn-glycerol-3-phosphate acyltransferase alpha (AGPAT1, Q95JH2)

Metabolites:
Coenzyme A; DG(18:3(9Z,12Z,15Z)/18:3(9Z,12Z,15Z)/0:0); Dihydroxyacetone phosphate; Docosahexaenoyl-CoA; Glycerol 3-phosphate; Hydrogen Ion; LPA(18:3(9Z,12Z,15Z)/0:0); NAD; NADH; PA(18:3(9Z,12Z,15Z)/18:3(9Z,12Z,15Z)); Phosphate; TG(18:3(9Z,12Z,15Z)/18:3(9Z,12Z,15Z)/22:6(4Z,7Z,10Z,13Z,16Z,19Z))[iso3]; Water; alpha-Linolenoyl-CoA

Reactions and transport:
1. NADH + Dihydroxyacetone phosphate + Hydrogen Ion => NAD + Glycerol 3-phosphate; catalyst: Glycerol-3-phosphate dehydrogenase [NAD(+)], cytoplasmic (GPD1)
2. alpha-Linolenoyl-CoA + Glycerol 3-phosphate => Coenzyme A + LPA(18:3(9Z,12Z,15Z)/0:0); catalyst: Dihydroxyacetone phosphate acyltransferase (GNPAT)
3. Transport: LPA(18:3(9Z,12Z,15Z)/0:0) [Mitochondrial Outer Membrane] => LPA(18:3(9Z,12Z,15Z)/0:0) [Endoplasmic Reticulum Membrane]
4. alpha-Linolenoyl-CoA + LPA(18:3(9Z,12Z,15Z)/0:0) => Coenzyme A + PA(18:3(9Z,12Z,15Z)/18:3(9Z,12Z,15Z)); catalyst: 1-acyl-sn-glycerol-3-phosphate acyltransferase alpha (AGPAT1)
5. Water + PA(18:3(9Z,12Z,15Z)/18:3(9Z,12Z,15Z)) => DG(18:3(9Z,12Z,15Z)/18:3(9Z,12Z,15Z)/0:0) + Phosphate; catalyst: Lipin 1 (LPIN1)
6. Docosahexaenoyl-CoA + DG(18:3(9Z,12Z,15Z)/18:3(9Z,12Z,15Z)/0:0) => Coenzyme A + TG(18:3(9Z,12Z,15Z)/18:3(9Z,12Z,15Z)/22:6(4Z,7Z,10Z,13Z,16Z,19Z))[iso3]; catalyst: Diacylglycerol O-acyltransferase 1 (DGAT1)

Linked pathways:
Glycolysis via Dihydroxyacetone phosphate

References:
PMID 8944226, PMID 16305752, PMID 11860120, PMID 19393038, PMID 11827942, PMID 12077321